One subsystem of human (SysBioChalmers/EnzymeConstrained_humanModels), a genome-scale metabolic model of Homo sapiens: 13 reactions.

1. HMR_0612
   CDP-diacylglycerol-LD-PI pool [lysosome] => CDP-diacylglycerol-LD-PI pool [endoplasmic reticulum]

2. HMR 3597
   cholesterol-ester pool [lysosome] => cholesterol-ester pool [endoplasmic reticulum]

3. HMR_4961
   N-acetylglucosamine [lysosome] <=> N-acetylglucosamine [endoplasmic reticulum]

4. HMR_5045
   cholesterol [lysosome] <=> cholesterol [endoplasmic reticulum]

5. HMR_5248
   TAG-LD pool [lysosome] => TAG-LD pool [endoplasmic reticulum]

6. HMR 5249
   SM pool [lysosome] => SM pool [endoplasmic reticulum]

7. HMR_5250
   PI pool [lysosome] => PI pool [endoplasmic reticulum]

8. HMR_5251
   PC-LD pool [lysosome] => PC-LD pool [endoplasmic reticulum]

9. HMR_5252
   PE-LD pool [lysosome] => PE-LD pool [endoplasmic reticulum]

10. HMR_5253
   PS-LD pool [lysosome] => PS-LD pool [endoplasmic reticulum]

11. HMR_5255
   2-lysolecithin pool [lysosome] => 2-lysolecithin pool [endoplasmic reticulum]

12. HMR 7198
   [protein]-L-serine [lysosome] <=> [protein]-L-serine [endoplasmic reticulum]

13. HMR_7284
   [protein]-L-asparagine [lysosome] <=> [protein]-L-asparagine [endoplasmic reticulum]

Subsystem: Transport, lysosome to ER